Gut microbiome atlas model msp_0881: Pantothenate and CoA biosynthesis
Organism: Haemophilus parainfluenzae (metagenomic species pangenome msp_0881)
14 reactions.
The model file names no subsystems; reactions are grouped by the subsystem or pathway that their identifiers have in BiGG, VMH, KEGG or MetaCyc, so a group may be only a fragment of its pathway.

reaction | equation | compartment | EC | gene rule | PMID
rxn00003: 2-Acetolactate pyruvate-lyase (carboxylating) | 2 Pyruvate + H+ -> CO2 + ALCTT | cytosol | 2.2.1.6, 4.1.3.18 | - | -
rxn02186: 2,3-Dihydroxy-3-methylbutanoate:NADP+ oxidoreductase (isomerizing) | NADPH + H+ + ALCTT -> NADP + 2,3-Dihydroxy-isovalerate | cytosol | 1.1.1.86 | - | -
rxn00898: 2,3-Dihydroxy-3-methylbutanoate hydro-lyase | 2,3-Dihydroxy-isovalerate -> H2O + 3-Methyl-2-oxobutanoate | cytosol | 4.2.1.9 | - | -
rxn00912: 5,10-Methylenetetrahydrofolate:3-methyl-2-oxobutanoate | H2O + 3-Methyl-2-oxobutanoate + 5-10-Methylenetetrahydrofolate <-> Tetrahydrofolate + 2-Dehydropantoate | cytosol | 2.1.2.11 | - | -
rxn01790: (R)-Pantoate:NADP+ 2-oxidoreductase | NADPH + H+ + 2-Dehydropantoate -> NADP + Pantoate | cytosol | 1.1.1.169 | - | -
rxn02128: ATP:pantothenate 4'-phosphotransferase | ATP + Pantetheine -> ADP + Phosphopantetheine | cytosol | 2.7.1.33, 2.7.1.34 | - | -
rxn02175: ATP:pantetheine-4'-phosphate adenylyltransferase | ATP + Phosphopantetheine <-> PPi + Dephospho-CoA | cytosol | 2.7.7.3 | - | -
rxn00100: ATP:dephospho-CoA 3'-phosphotransferase | ATP + Dephospho-CoA -> ADP + CoA | cytosol | 2.7.1.24 | - | -
rxn02176: Dephospho-CoA nucleotidohydrolase | H2O + Dephospho-CoA -> AMP + Phosphopantetheine | cytosol | 3.6.1.9 | - | -
rxn03047: ATP:pantothenate 4'-phosphotransferase | ATP + N-Pantothenoylcysteine <-> ADP + (R)-4'-Phosphopantothenoyl-L-cysteine | cytosol | 2.7.1.33 | - | -
rxn02341: N-[(R)-4'-Phosphopantothenoyl]-L-cysteine carboxy-lyase | H+ + (R)-4'-Phosphopantothenoyl-L-cysteine -> CO2 + Phosphopantetheine | cytosol | 4.1.1.36 | - | -
rxn06023: CoA:apo-[acyl-carrier-protein] pantetheinephosphotransferase | CoA + apo-ACP -> Adenosine 3-5-bisphosphate + ACP | cytosol | 2.7.8.7 | - | -
rxn12510: ATP:pantothenate 4'-phosphotransferase | ATP + PAN -> ADP + 4-phosphopantothenate | cytosol | 2.7.1.33 | - | -
rxn09177: phosphopantothenate-cysteine ligase | CTP + L-Cysteine + 4-phosphopantothenate -> PPi + CMP + (R)-4'-Phosphopantothenoyl-L-cysteine | cytosol | 6.3.2.5 | - | -